One subsystem of 1316412.3 (emmamglass/Bacterial_Pathogens_GENRE_Database), a genome-scale metabolic model of Streptococcus sp. HSISS3: 19 reactions and 33 genes.
The model file names no subsystems; reactions are grouped by the subsystem or pathway that their identifiers have in BiGG, VMH, KEGG or MetaCyc, so a group may be only a fragment of its pathway.
Identifiers like stf:Ssal_00295 are KEGG genes, often of other species, which seem to stand in for this genome's matching genes.

- Phosphoenolpyruvate + D-Erythrose4-phosphate + H2O → DAHP + Phosphate in the cytosol. Dahpsyn-Rxn.N (EC 2.5.1.54, 4.1.2.15), encoded by stf:Ssal_00295 or stf:Ssal_00294.
- DAHP → Phosphate + 5-Dehydroquinate in the cytosol. 3-Dehydroquinate-Synthase-Rxn.D (EC 4.2.3.4), encoded by stj:SALIVA_0651.
- 5-Dehydroquinate ⇌ H2O + 3-Dehydroshikimate in the cytosol. 3-DEHYDROQUINATE-DEHYDRATASE-RXN (EC 4.2.1.10), encoded by seqi:A6J79_06170.
- Shikimate + NADP ⇌ 3-Dehydroshikimate + NADPH + H+ in the cytosol. Shikimate 5-Dehydrogenase (EC 1.1.1.25, 1.1.1.282), encoded by ssr:SALIVB_1429 or cap:CLDAP_13020.
- Pretyrosine + H+ → H2O + CO2 + L-Phenylalanine in the cytosol. L-Arogenate hydro-lyase (decarboxylating) (EC 4.2.1.51, 4.2.1.91), encoded by ftn:FTN_0191 or bbay:A4V04_08065 or paed:G5B38_01345 or bum:AXG89_05515 or dho:Dia5BBH33_14200 or ssr:SALIVB_1420 or vsa:VSAL_I1534 or yro:CH64_3411 or mhad:B586_04145 or yre:HEC60_22485 or fva:FV113G1_16900.
- Oxaloacetate + Pretyrosine ⇌ L-Aspartate + Prephenate in the cytosol. L-arogenate:2-oxoglutarate aminotransferase (EC 2.6.1.57, 2.6.1.78), encoded by mdv:C5Q96_00430.
- Prephenate + H+ → H2O + CO2 + Phenylpyruvate in the cytosol. Prephenate Dehydratase (EC 4.2.1.51, 4.2.1.91), encoded by ftn:FTN_0191 or bbay:A4V04_08065 or paed:G5B38_01345 or bum:AXG89_05515 or dho:Dia5BBH33_14200 or ssr:SALIVB_1420 or vsa:VSAL_I1534 or yro:CH64_3411 or mhad:B586_04145 or yre:HEC60_22485 or fva:FV113G1_16900.
- NAD + Prephenate → NADH + CO2 + p-hydroxyphenylpyruvate in the cytosol. Prephenate Dehydrogenase (EC 1.3.1.12), encoded by ssah:HSISS4_00559.
- ATP + Shikimate ⇌ ADP + H+ + 3-phosphoshikimate in the cytosol. ATP:shikimate 3-phosphotransferase (EC 2.7.1.71), encoded by ssah:HSISS4_00563.
- 3-phosphoshikimate + Phosphoenolpyruvate → 5-O--1-Carboxyvinyl-3-phosphoshikimate + Phosphate in the cytosol. 3-Phosphoshikimate 1-Carboxyvinyltransferase (EC 2.5.1.19), encoded by ssr:SALIVB_1422.
- 5-O--1-Carboxyvinyl-3-phosphoshikimate → Phosphate + Chorismate in the cytosol. Chorismate Synthase (EC 4.2.3.5), encoded by ssah:HSISS4_00558.
- Chorismate + L-Glutamine → Anthranilate + Pyruvate + L-Glutamate + H+ in the cytosol. ANS (EC 4.1.3.27), encoded by stj:SALIVA_1651 or stu:STH8232_1833 or sen:SACE_5354.
- Anthranilate + PRPP → N-5-phosphoribosyl-anthranilate + PPi + H+ in the cytosol. ANPRT (EC 2.4.2.18), encoded by daa:AKL17_1428 or stj:SALIVA_1649.
- N-5-phosphoribosyl-anthranilate ⇌ 1-(2-carboxyphenylamino)-1-deoxyribulose 5-phosphate in the cytosol. Pra Isomerase (EC 5.3.1.24), encoded by seqi:A6J79_00600.
- 1-(2-carboxyphenylamino)-1-deoxyribulose 5-phosphate + H+ → H2O + CO2 + Indoleglycerol phosphate in the cytosol. 1-(2-Carboxyphenylamino)-1-deoxy-D-ribulose-5-phosphate (EC 4.1.1.48), encoded by seqi:A6J79_00605.
- Indoleglycerol phosphate ⇌ indol + Glyceraldehyde3-phosphate in the cytosol. (1S,2R)-1-C-(Indol-3-Yl)Glycerol 3-Phosphate D-Glyceraldehyde-3-Phosphate-Lyase (EC 4.1.2.8, 4.2.1.20), encoded by ssr:SALIVB_1686 or stj:SALIVA_1645 or ssr:SALIVB_1687.
- L-Serine + indol → L-Tryptophan + H2O in the cytosol. L-Serine hydro-lyase (adding indoleglycerol-phosphate) (EC 4.2.1.122, 4.2.1.20), encoded by ssr:SALIVB_1686 or stj:SALIVA_1645 or ssr:SALIVB_1687.
- NH3 + Chorismate → H2O + Pyruvate + H+ + Anthranilate in the cytosol. Chorismate Pyruvate-Lyase (Amino-Accepting; Anthranilate-Forming) (EC 4.1.3.27), encoded by stj:SALIVA_1651 or stu:STH8232_1833 or sen:SACE_5354.
- Chorismate → Prephenate in the cytosol. Chorismate Mutase (EC 5.4.99.5), encoded by stf:Ssal_01254.

Genes: stf:Ssal_00295, stf:Ssal_00294, ftn:FTN_0191, bbay:A4V04_08065, paed:G5B38_01345, bum:AXG89_05515, dho:Dia5BBH33_14200, ssr:SALIVB_1420, vsa:VSAL_I1534, yro:CH64_3411, mhad:B586_04145, yre:HEC60_22485, fva:FV113G1_16900, stj:SALIVA_1651, stu:STH8232_1833, sen:SACE_5354, ssr:SALIVB_1429, cap:CLDAP_13020, stf:Ssal_01254, daa:AKL17_1428, stj:SALIVA_1649, mdv:C5Q96_00430, ssr:SALIVB_1422, ssr:SALIVB_1686, stj:SALIVA_1645, ssr:SALIVB_1687, seqi:A6J79_00605, seqi:A6J79_06170, seqi:A6J79_00600, ssah:HSISS4_00563, ssah:HSISS4_00559, stj:SALIVA_0651, ssah:HSISS4_00558

Subsystem: Phenylalanine, tyrosine and tryptophan biosynthesis